# De Novo Triacylglycerol Biosynthesis TG(20:3(5Z,8Z,11Z)/18:1(11Z)/20:5(5Z,8Z,11Z,14Z,17Z)) (PW157407)

Organism: Bos taurus
Category: Metabolic
Propagated by homology from PW024016

## Summary
A triglyceride (TG, triacylglycerol, TAG, or triacylglyceride) is an ester derived from glycerol and three fatty acids. Triglycerides are the main constituents of body fat in humans and other animals, as well as vegetable fat. They are also present in the blood to enable the bidirectional transference of adipose fat and blood glucose from the liver, and are a major component of human skin oils. (Wikipedia) De novo biosynthesis of triglycerides is also known as the phosphatidic acid pathway, and it is mainly associated with the liver and adipose tissue. All membrane-localized enzymes are coloured dark green in the image. First, dihydroxyacetone phosphate (or glycerone phosphate) from glycolysis is used by the cytosolic enzyme glycerol-3-phosphate dehydrogenase [NAD(+)] to synthesize sn-glycerol 3-phosphate. Second, the mitochondrial outer membrane enzyme glycerol-3-phosphate acyltransferase esterifies an acyl-group to the sn-1 position of sn-glycerol 3-phosphate to form 1-acyl-sn-glycerol 3-phosphate (lysophosphatidic acid or LPA). The next three steps are localized to the endoplasmic reticulum membrane. The enzyme 1-acyl-sn-glycerol-3-phosphate acyltransferase converts LPA into phosphatidic acid (1,2-diacyl-sn-glycerol 3-phosphate) by esterifying an acyl-group to the sn-2 position of the glycerol backbone. Next, magnesium-dependent phosphatidate phosphatase catalyzes the conversion of phosphatidic acid into diacylglycerol. Last, the enzyme diacylglycerol O-acyltransferase synthesizes triacylglycerol from diacylglycerol and a fatty acyl-CoA.

## Reactions among these elements
1. Dihydroxyacetone phosphate + NADH => Glycerol 3-phosphate + NAD; enzyme: Glycerol-3-phosphate dehydrogenase [NAD(+)], cytoplasmic (GPD1)
2. Meadoyl-CoA + Glycerol 3-phosphate => Coenzyme A + LysoPA(20:3(5Z,8Z,11Z)/0:0); enzyme: Glycerol-3-phosphate acyltransferase (GNPAT)
3. LysoPA(20:3(5Z,8Z,11Z)/0:0) + cis-Vaccenoyl-CoA => Coenzyme A + PA(20:3(5Z,8Z,11Z)/18:1(11Z)); enzyme: 1-Acyl-sn-glycerol-3-phosphate acyltransferase
4. PA(20:3(5Z,8Z,11Z)/18:1(11Z)) + Water => DG(20:3(5Z,8Z,11Z)/18:1(11Z)/0:0) + Phosphate; enzyme: Phosphatidate phosphatase
5. DG(20:3(5Z,8Z,11Z)/18:1(11Z)/0:0) + Eicosapentaenoyl-CoA => TG(20:3(5Z,8Z,11Z)/18:1(11Z)/20:5(5Z,8Z,11Z,14Z,17Z)) + Coenzyme A; enzyme: Diacylglycerol O-acyltransferase

## Proteins
Glycerol-3-phosphate dehydrogenase [NAD(+)], cytoplasmic (GPD1, Q5EA88); Glycerol-3-phosphate dehydrogenase [NAD(+)], cytoplasmic (GPD1, Q2HJE6); Glycerol-3-phosphate acyltransferase; 1-acyl-sn-glycerol-3-phosphate acyltransferase

## Genes in the diagram
GPAM, AGPAT1, LPIN1, DGAT1

## Metabolites
cis-Vaccenoyl-CoA; Coenzyme A; DG(20:3(5Z,8Z,11Z)/18:1(11Z)/0:0); Dihydroxyacetone phosphate; Eicosapentaenoyl-CoA; Glycerol 3-phosphate; Hydrogen Ion; LysoPA(20:3(5Z,8Z,11Z)/0:0); Meadoyl-CoA; NAD; NADH; PA(20:3(5Z,8Z,11Z)/18:1(11Z)); Phosphate; TG(20:3(5Z,8Z,11Z)/18:1(11Z)/20:5(5Z,8Z,11Z,14Z,17Z)); Water